A KEGG organism pathway
Organism: Borrelia garinii subsp. bavariensis (Prokaryotes > Bacteria > Spirochaetota > Borreliella)
Derived from the reference map by orthology, which does not show that the pathway is active here.

[Reaction sequence 1 (genes listed for only part of it)]
(1) alpha-D-Glucose => alpha-D-Glucose 6-phosphate. Reaction R01786 or R02189. No gene is listed for this step.
(2) alpha-D-Glucose 6-phosphate => D-Glucose 1-phosphate. D-Glucose 1-phosphate <=> alpha-D-Glucose 6-phosphate (R00959, EC 5.4.2.2). Catalysed by phosphoglucomutase: femD (BG0004).
(3) D-Glucose 1-phosphate => UDP-glucose. UTP + D-Glucose 1-phosphate <=> Diphosphate + UDP-glucose (R00289, EC 2.7.7.9). Catalysed by UTP--glucose-1-phosphate uridylyltransferase: BG0003, gtaB (BG0209).

[Reaction sequence 2 (genes listed for only part of it)]
(1) D-Fructose 6-phosphate <=> D-Mannose 6-phosphate. D-Mannose 6-phosphate <=> D-Fructose 6-phosphate (R00772, EC 5.3.1.8). Catalysed by mannose-6-phosphate isomerase: manA (BG0409).
(2) D-Mannose 6-phosphate <=> D-Mannose 1-phosphate (R01818, EC 5.4.2.8). Catalysed by phosphomannomutase: cpsG (BG0860).
(3) D-Mannose 1-phosphate => GDP-mannose. Reaction R00885. No gene is listed for this step.

[Further reactions]
UDP-N-acetyl-alpha-D-glucosamine => UDP-N-acetyl-3-(1-carboxyvinyl)-D-glucosamine. Phosphoenolpyruvate + UDP-N-acetyl-alpha-D-glucosamine <=> UDP-N-acetyl-3-(1-carboxyvinyl)-D-glucosamine + Orthophosphate (R00660, EC 2.5.1.7). Catalysed by UDP-N-acetylglucosamine 1-carboxyvinyltransferase: murA (BG0484).
UDP-N-acetyl-3-(1-carboxyvinyl)-D-glucosamine => UDP-N-acetylmuramate. UDP-N-acetylmuramate + NAD+ <=> UDP-N-acetyl-3-(1-carboxyvinyl)-D-glucosamine + NADH + H+ (R03191, EC 1.3.1.98). Catalysed by UDP-N-acetylmuramate dehydrogenase: murB (BG0611).
UDP-N-acetyl-3-(1-carboxyvinyl)-D-glucosamine => UDP-N-acetylmuramate. UDP-N-acetylmuramate + NADP+ <=> UDP-N-acetyl-3-(1-carboxyvinyl)-D-glucosamine + NADPH + H+ (R03192, EC 1.3.1.98). Catalysed by UDP-N-acetylmuramate dehydrogenase: murB.
UDP-glucuronate <=> UDP-D-galacturonate (R01385, EC 5.1.3.6). Catalysed by UDP-glucuronate 4-epimerase: BG0452.
alpha-D-Glucose 6-phosphate <=> D-Fructose 6-phosphate (R13199, EC 5.3.1.9). Catalysed by glucose-6-phosphate isomerase: pgi (BG0752).

This pathway is Biosynthesis of nucleotide sugars - Borrelia garinii subsp. bavariensis.
KEGG pathway bga01250
Class: Pathway map
